Oxidative phosphorylation in Homo sapiens
Subsystem of blankName (saracardoso/Metabolic_Models), a genome-scale metabolic model of Homo sapiens. It holds 10 reactions and 100 genes.

- H2O + PPi → H+ + 2 Pi in the endoplasmic reticulum. MAR03975 (EC 3.6.1.1), encoded by LHPP or PPA2 or PRUNE1 or PPA1. PMID 10542310, 16300924.
- H2O + PPi → H+ + 2 Pi in the cytosol. MAR03977 (EC 3.6.1.1), encoded by LHPP or PPA2 or PRUNE1 or PPA1. PMID 10542310, 16300924.
- H2O + PPi → H+ + 2 Pi in the peroxisome. MAR03979 (EC 3.6.1.1), encoded by LHPP or PPA2 or PRUNE1 or PPA1. PMID 10542310, 16300924.
- FADH2 + ubiquinone ⇌ FAD + ubiquinol in the mitochondria. MAR06911 (EC 1.5.5.1), encoded by ETFB or ETFA or SDHC or ETFDH.
- H2O + PPi → H+ + 2 Pi in the mitochondria. MAR06912 (EC 3.6.1.1), encoded by LHPP or PPA2 or PRUNE1 or PPA1. PMID 10542310, 16300924.
- ADP [mitochondria] + Pi [mitochondria] + 3 H+ [inner mitochondria] → ATP [mitochondria] + 2 H+ [mitochondria] + H2O [mitochondria]. MAR06916 (EC 3.6.1.3, 3.6.1.5, 3.6.3.1, 3.6.3.10, 3.6.3.14, 3.6.3.8, 3.6.3.9, 3.6.4.3, 3.6.4.4, 3.6.4.6, 3.6.4.12, 3.6.4.13), encoded by ATP5F1D and ATP5F1B and ATP5PB and ATP5F1E and ATP5MC2 and ATP5F1A and ATP5MC3 and ATP5PF and ATP5MJ and ATP5MC1 and ATP5F1C and ATP5MG and ATP5PD and ATP5ME and ATP5MK and MT-ATP6 and MT-ATP8 and ATP5MF and ATP5PO. PMID 2687158.
- 5 H+ [mitochondria] + NADH [mitochondria] + ubiquinone [mitochondria] → NAD+ [mitochondria] + ubiquinol [mitochondria] + 4 H+ [inner mitochondria]. MAR06921 (EC 1.6.5.3), encoded by NDUFAB1 and NDUFS1 and NDUFB4 and NDUFB2 and NDUFB7 and NDUFC1 and NDUFS8 and NDUFS7 and NDUFB3 and NDUFA8 and NDUFA1 and NDUFA5 and NDUFA10 and NDUFA2 and NDUFB5 and NDUFA9 and NDUFB10 and NDUFS6 and NDUFB11 and NDUFB9 and NDUFC2 and NDUFS2 and NDUFV3 and NDUFS4 and NDUFB6 and NDUFB8 and NDUFV1 and NDUFS5 and NDUFA3 and NDUFA11 and NDUFV2 and NDUFB1 and NDUFA12 and NDUFA6 and NDUFA13 and COXFA4 and MT-ND6 and MT-ND2 and MT-ND5 and MT-ND3 and MT-ND4 and MT-ND1 and MT-ND4L and NDUFS3. PMID 8443209.
- 4 ferrocytochrome C [mitochondria] + 8 H+ [mitochondria] + O2 [mitochondria] → 4 ferricytochrome C [mitochondria] + 2 H2O [mitochondria] + 4 H+ [inner mitochondria]. MAR06914 (EC 1.9.3.1), encoded by COX6A1 and COX7A2 and COX6B1 and COX7C and COX4I2 and COX4I1 and COX7B and COX5B and COX6A2 and COX6B2 and COX7A1 and COX6C and COX7B2 and COX8A and COX5A and COX8C and MT-CO2 and MT-CO1 and MT-CO3. PMID 3030416.
- 2 ferricytochrome C [mitochondria] + 2 H+ [mitochondria] + ubiquinol [mitochondria] → 2 ferrocytochrome C [mitochondria] + ubiquinone [mitochondria] + 4 H+ [inner mitochondria]. MAR06918 (EC 1.10.2.2), encoded by UQCRC1 and UQCR11 and UQCRC2 and UQCRB and UQCRQ and UQCRFS1 and UQCRH and CYC1 and UQCR10 and MT-CYB. PMID 459885.
- 4 ferrocytochrome C [mitochondria] + 7.92 H+ [mitochondria] + O2 [mitochondria] → 4 ferricytochrome C [mitochondria] + 1.96 H2O [mitochondria] + 0.02 O2- [mitochondria] + 4 H+ [inner mitochondria]. CYOOm3i, encoded by COX6A1 and COX7A2 and COX6B1 and COX7C and COX4I2 and COX4I1 and COX7B and COX5B and COX6A2 and COX6B2 and COX7A1 and COX6C and COX7B2 and COX8A and COX5A and COX8C and MT-CO2 and MT-CO1 and MT-CO3.

Genes: LHPP, PPA2, PRUNE1, PPA1, ETFB, ETFA, SDHC, ETFDH, COX6A1, COX7A2, COX6B1, COX7C, COX4I2, COX4I1, COX7B, COX5B, COX6A2, COX6B2, COX7A1, COX6C, COX7B2, COX8A, COX5A, COX8C, MT-CO2, MT-CO1, MT-CO3, ATP5F1D, ATP5F1B, ATP5PB, ATP5F1E, ATP5MC2, ATP5F1A, ATP5MC3, ATP5PF, ATP5MJ, ATP5MC1, ATP5F1C, ATP5MG, ATP5PD, ATP5ME, ATP5MK, MT-ATP6, MT-ATP8, ATP5MF, ATP5PO, UQCRC1, UQCR11, UQCRC2, UQCRB, UQCRQ, UQCRFS1, UQCRH, CYC1, UQCR10, MT-CYB, NDUFAB1, NDUFS1, NDUFB4, NDUFB2, NDUFB7, NDUFC1, NDUFS8, NDUFS7, NDUFB3, NDUFA8, NDUFA1, NDUFA5, NDUFA10, NDUFA2, NDUFB5, NDUFA9, NDUFB10, NDUFS6, NDUFB11, NDUFB9, NDUFC2, NDUFS2, NDUFV3, NDUFS4, NDUFB6, NDUFB8, NDUFV1, NDUFS5, NDUFA3, NDUFA11, NDUFV2, NDUFB1, NDUFA12, NDUFA6, NDUFA13, COXFA4, MT-ND6, MT-ND2, MT-ND5, MT-ND3, MT-ND4, MT-ND1, MT-ND4L, NDUFS3